A KEGG organism pathway
Organism: Achromobacter sp. HNDS-1 (Prokaryotes > Bacteria > Betaproteobacteria > Achromobacter)
Derived from the reference map by orthology, which does not show that the pathway is active here.
Only part of this genome's gene assignments is listed here.

Genes:
* petA (ABFG95_15740): ubiquinol-cytochrome c reductase iron-sulfur subunit [K00411; EC 7.1.1.8]
* rocF (ABFG95_28980): arginase [K01476; EC 3.5.3.1]

This pathway is Efferocytosis - Achromobacter sp. HNDS-1.
KEGG pathway achh04148
Class: Cellular Processes > Transport and catabolism
